Pyrimidine metabolism in Saccharomyces cerevisiae S288C
Subsystem of S. cerevisiae genome-scale model (karinsasaki/metabolic-networks-modelling), a genome-scale metabolic model of Saccharomyces cerevisiae S288C. It holds 35 reactions and 24 genes.

1. Aspartate carbamoyltransferase (URA2_1), EC 2.1.3.2
   carbamoyl phosphate_CH4NO5P + L-aspartate_C4H7NO4 => N-carbamoyl-L-aspartate_C5H8N2O5 + phosphate_H3O4P  (cytosol)
   Genes: URA2

2. Dihydroorotase (URA4_), EC 3.5.2.3
   N-carbamoyl-L-aspartate_C5H8N2O5 <=> (S)-dihydroorotate_C5H6N2O4  (cytosol)
   Genes: URA4

3. Dihydroorotate dehydrogenase (URA1_1), EC 1.3.3.1
   (S)-dihydroorotate_C5H6N2O4 + oxygen <=> hydrogen peroxide_H2O2 + orotate_C5H4N2O4  (cytosol)
   Genes: URA1

4. Dihydroorotate dehydrogenase (PYRD), EC 1.3.3.1
   (S)-dihydroorotate_C5H6N2O4 [cytosol] + ubiquinone-9_C54H82O4 [mitochondria] <=> orotate_C5H4N2O4 [cytosol] + ubiquinols_C14H20O4 [mitochondria]
   Genes: URA1

5. Orotate phosphoribosyltransferase 1 (URA5), EC 2.4.2.10
   5-phospho-alpha-D-ribose 1-diphosphate_C5H13O14P3 + orotate_C5H4N2O4 <=> orotidine 5'-phosphate_C10H13N2O11P + diphosphate_H4O7P2  (cytosol)
   Genes: URA5

6. Orotate phosphoribosyltransferase 2 (URA10), EC 2.4.2.10
   5-phospho-alpha-D-ribose 1-diphosphate_C5H13O14P3 + orotate_C5H4N2O4 <=> orotidine 5'-phosphate_C10H13N2O11P + diphosphate_H4O7P2  (cytosol)
   Genes: URA10

7. Orotidine 5'-phosphate decarboxylase (URA3), EC 4.1.1.23
   orotidine 5'-phosphate_C10H13N2O11P => CO2_CO2 + UMP_C9H13N2O9P  (cytosol)
   Genes: URA3

8. Uridylate kinase (URA6_1), EC 2.7.4.-
   ATP_C10H16N5O13P3 + UMP_C9H13N2O9P <=> ADP_C10H15N5O10P2 + UDP_C9H14N2O12P2  (cytosol)
   Genes: URA6

9. Thymidylate kinase (CDC8), EC 2.7.4.9
   ATP_C10H16N5O13P3 + dTMP_C10H15N2O8P <=> ADP_C10H15N5O10P2 + dTDP_C10H16N2O11P2  (cytosol)
   Genes: CDC8

10. Cytidylate kinase (U17_), EC 2.7.4.14
   ATP_C10H16N5O13P3 + dCMP_C9H14N3O7P <=> ADP_C10H15N5O10P2 + dCDP_C9H15N3O10P2  (cytosol)

11. Cytidylate kinase (U18_), EC 2.7.4.14
   ATP_C10H16N5O13P3 + CMP_C9H14N3O8P <=> ADP_C10H15N5O10P2 + CDP_C9H15N3O11P2  (cytosol)

12. Purine nucleoside phosphorylase (PNP1_1), EC 2.4.2.1
   deoxyuridine_C9H12N2O5 + phosphate_H3O4P <=> 2-deoxyribose 1-phosphate_C5H11O7P + uracil_C4H4N2O2  (cytosol)
   Genes: PNP1

13. Purine nucleoside phosphorylase (PNP1_2), EC 2.4.2.1
   phosphate_H3O4P + thymidine_C10H14N2O5 <=> 2-deoxyribose 1-phosphate_C5H11O7P + thymine_C5H6N2O2  (cytosol)
   Genes: PNP1

14. Uracil phosphoribosyltransferase (FUR1), EC 2.4.2.9
   5-phospho-alpha-D-ribose 1-diphosphate_C5H13O14P3 + uracil_C4H4N2O2 => diphosphate_H4O7P2 + UMP_C9H13N2O9P  (cytosol)
   Genes: FUR1

15. tRNA pseudouridine synthase 4 (PUS4), EC 5.4.99.-
   D-ribose 5-phosphate_C5H11O8P + uracil_C4H4N2O2 <=> pseudouridine 5'-phosphate_C9H13N2O9P  (cytosol)
   Genes: PUS4

16. tRNA pseudouridine synthase 1 (PUS1), EC 5.4.99.-
   D-ribose 5-phosphate_C5H11O8P + uracil_C4H4N2O2 <=> pseudouridine 5'-phosphate_C9H13N2O9P  (cytosol)
   Genes: PUS1

17. tRNA pseudouridine synthase 2 (PUS2), EC 5.4.99.-
   D-ribose 5-phosphate_C5H11O8P + uracil_C4H4N2O2 <=> pseudouridine 5'-phosphate_C9H13N2O9P  (cytosol)
   Genes: PUS2

18. tRNA pseudouridine synthase 3 (DEG1), EC 5.4.99.-
   D-ribose 5-phosphate_C5H11O8P + uracil_C4H4N2O2 <=> pseudouridine 5'-phosphate_C9H13N2O9P  (cytosol)
   Genes: DEG1

19. Cytosine deaminase (FCY1), EC 3.5.4.1
   cytosine_C4H5N3O => NH3_H3N + uracil_C4H4N2O2  (cytosol)
   Genes: FCY1

20. Deoxycytidylate deaminase (DCD1_1), EC 3.5.4.12
   dCMP_C9H14N3O7P <=> dUMP_C9H13N2O8P + NH3_H3N  (cytosol)
   Genes: DCD1

21. Thymidylate synthase (CDC21), EC 2.1.1.45
   5,10-methylenetetrahydrofolate_C20H23N7O6 + dUMP_C9H13N2O8P => dihydrofolate_C19H21N7O6 + dTMP_C10H15N2O8P  (cytosol)
   Genes: CDC21

22. CTP synthase 1 (URA7_2), EC 6.3.4.2
   ATP_C10H16N5O13P3 + NH3_H3N + UTP_C9H15N2O15P3 => ADP_C10H15N5O10P2 + CTP_C9H16N3O14P3 + phosphate_H3O4P  (cytosol)
   Genes: URA7

23. CTP synthase 2 (URA8_2), EC 6.3.4.2
   ATP_C10H16N5O13P3 + NH3_H3N + UTP_C9H15N2O15P3 => ADP_C10H15N5O10P2 + CTP_C9H16N3O14P3 + phosphate_H3O4P  (cytosol)
   Genes: URA8

24. Thymidine (deoxyuridine) kinase (U16_), EC 2.7.1.21
   ATP_C10H16N5O13P3 + thymidine_C10H14N2O5 => ADP_C10H15N5O10P2 + dTMP_C10H15N2O8P  (cytosol)

25. Uridine kinase (URK1_2), EC 2.7.1.48
   cytidine_C9H13N3O5 + GTP_C10H16N5O14P3 => CMP_C9H14N3O8P + GDP_C10H15N5O11P2  (cytosol)
   Genes: URK1

26. Cytidine deaminase (CDD1_1), EC 3.5.4.5
   cytidine_C9H13N3O5 => NH3_H3N + uridine_C9H12N2O6  (cytosol)
   Genes: CDD1

27. Uridine kinase (URK1_1), EC 2.7.1.48
   GTP_C10H16N5O14P3 + uridine_C9H12N2O6 => GDP_C10H15N5O11P2 + UMP_C9H13N2O9P  (cytosol)
   Genes: URK1

28. Uridine kinase (URK1_3), EC 2.7.1.48
   ATP_C10H16N5O13P3 + uridine_C9H12N2O6 => ADP_C10H15N5O10P2 + UMP_C9H13N2O9P  (cytosol)
   Genes: URK1

29. Cytidine deaminase (CDD1_2), EC 3.5.4.5
   deoxycytidine_C9H13N3O4 => deoxyuridine_C9H12N2O5 + NH3_H3N  (cytosol)
   Genes: CDD1

30. Thymidine (deoxyuridine) kinase (U15_), EC 2.7.1.21
   ATP_C10H16N5O13P3 + deoxyuridine_C9H12N2O5 => ADP_C10H15N5O10P2 + dUMP_C9H13N2O8P  (cytosol)

31. Thioredoxin reductase 1 (TRR1), EC 1.8.1.9
   NADPH_C21H30N7O17P3 + thioredoxin disulfide_C6H7NO2S2R2 => NADP(+)_C21H28N7O17P3 + thioredoxin dithiol_C6H9NO2S2R2  (cytosol)
   Genes: TRR1

32. Thioredoxin reductase 2, mitochondrial (TRR2), EC 1.8.1.9
   NADPH_C21H30N7O17P3 + thioredoxin disulfide_C6H7NO2S2R2 => NADP(+)_C21H28N7O17P3 + thioredoxin dithiol_C6H9NO2S2R2  (mitochondria)
   Genes: TRR2

33. Deoxyuridine 5'-triphosphate nucleotidohydrolase (DUT1), EC 3.6.1.23
   dUTP_C9H15N2O14P3 => dUMP_C9H13N2O8P + diphosphate_H4O7P2  (cytosol)
   Genes: DUT1

34. CTP synthase 1 (URA7_1), EC 6.3.4.2
   ATP_C10H16N5O13P3 + L-glutamine_C5H10N2O3 + UTP_C9H15N2O15P3 => ADP_C10H15N5O10P2 + CTP_C9H16N3O14P3 + L-glutamate_C5H9NO4 + phosphate_H3O4P  (cytosol)
   Genes: URA7

35. CTP synthase 2 (URA8_1), EC 6.3.4.2
   ATP_C10H16N5O13P3 + L-glutamine_C5H10N2O3 + UTP_C9H15N2O15P3 => ADP_C10H15N5O10P2 + CTP_C9H16N3O14P3 + L-glutamate_C5H9NO4 + phosphate_H3O4P  (cytosol)
   Genes: URA8